One subsystem of Leuconostoc_mesenteroides_subsp_cremoris_ATCC_19254 (opencobra/cobratoolbox), a genome-scale metabolic model of Leuconostoc mesenteroides: 3 reactions and 3 genes.

reaction | equation | compartment | EC | gene rule | PMID
glucose-1-phosphate thymidylyltransferase | H+ + dTTP + D-Glucose 1-phosphate -> Diphosphate + dTDP-glucose(2-) | cytosol | 2.7.7.24 | 586220.3.peg.1695 | -
dTDPglucose 4,6-dehydratase | dTDP-glucose(2-) -> H2O + dTDP-4-dehydro-6-deoxy-alpha-D-glucose(2-) | cytosol | 4.2.1.46 | 586220.3.peg.1693 | -
dTDP-4-dehydrorhamnose 3,5-epimerase | dTDP-4-dehydro-6-deoxy-alpha-D-glucose(2-) -> dTDP-4-dehydro-6-deoxy-L-mannose(2-) | cytosol | 5.1.3.13 | 586220.3.peg.1694 | -

Genes: 586220.3.peg.1695, 586220.3.peg.1694, 586220.3.peg.1693

Subsystem: Nucleotide sugar metabolism